Lipopolysaccharide Biosynthesis / Recycling in Prevotella multisaccharivorax DSM 17128
Subsystem of EMBL GEMs Prevotella multisaccharivorax DSM 17128, a genome-scale metabolic model of Prevotella multisaccharivorax DSM 17128. It holds 20 reactions and 15 genes.
The model file names no subsystems; reactions are grouped by the subsystem or pathway that their identifiers have in BiGG, VMH, KEGG or MetaCyc, so a group may be only a fragment of its pathway.

reaction | equation | compartment | EC | gene rule | PMID
3-deoxy -D-manno-octulosonic -acid 8-phosphate synthase | D-Arabinose 5-phosphate + H2O + Phosphoenolpyruvate => 3-Deoxy-D-manno-octulosonate 8-phosphate + Phosphate | cytosol | 2.5.1.55 | WP_007574896.1 | -
3-deoxy-manno-octulosonate-8-phosphatase | H2O + 3-Deoxy-D-manno-octulosonate 8-phosphate => 3-Deoxy-D-manno-2-octulosonate + Phosphate | cytosol | 3.1.3.45 | WP_007572221.1 | -
3-deoxy-manno-octulosonate cytidylyltransferase | CTP + 3-Deoxy-D-manno-2-octulosonate => CMP-3-deoxy-D-manno-octulosonate + Diphosphate | cytosol | 2.7.7.38 | WP_007573809.1 | -
3-deoxy-D-manno-octulosonic acid transferase | CMP-3-deoxy-D-manno-octulosonate + 2,3,2'3'-Tetrakis(beta-hydroxymyristoyl)-D-glucosaminyl-1,6-beta-D-glucosamine 1,4'-bisphosphate => CMP + H+ + KDO-lipid IV(A) | cytosol | 2.4.99.12 | WP_007572305.1 | -
3-deoxy-D-manno-octulosonic acid transferase | CMP-3-deoxy-D-manno-octulosonate + KDO-lipid IV(A) => CMP + H+ + KDO(2)-lipid IV(A) | cytosol | 2.4.99.13 | WP_007572305.1 | -
Endotoxin Synthesis (lauroyl transferase) | Dodecanoyl-ACP (n-C12:0ACP) + KDO(2)-lipid IV(A) => Acyl carrier protein + KDO(2)-lipid IV(A) with laurate | cytosol | 2.3.1.241 | - | -
UDP-N-acetylglucosamine acyltransferase | (R)-3-Hydroxytetradecanoyl-[acyl-carrier protein] + UDP-N-acetyl-D-glucosamine <=> Acyl carrier protein + UDP-3-O-(3-hydroxytetradecanoyl)-N-acetylglucosamine | cytosol | 2.3.1.129 | WP_007573685.1 or WP_007574526.1 or (WP_007573061.1 and WP_007573685.1) | -
UDP-3-O-acetylglucosamine deacetylase | H2O + UDP-3-O-(3-hydroxytetradecanoyl)-N-acetylglucosamine => Acetate + UDP-3-O-(3-hydroxytetradecanoyl)-D-glucosamine | cytosol | 3.5.1.108 | WP_007573687.1 | -
UDP-3-O-(3-hydroxymyristoyl)glucosamine acyltransferase | (R)-3-Hydroxytetradecanoyl-[acyl-carrier protein] + UDP-3-O-(3-hydroxytetradecanoyl)-D-glucosamine => Acyl carrier protein + H+ + UDP-2,3-bis(3-hydroxytetradecanoyl)glucosamine | cytosol | 2.3.1.191 | WP_007573688.1 | -
Lipid A disaccaride synthase | 2,3-Bis(3-hydroxytetradecanoyl)-beta-D-glucosaminyl 1-phosphate + UDP-2,3-bis(3-hydroxytetradecanoyl)glucosamine => H+ + Lipid A Disaccharide + UDP | cytosol | 2.4.1.182 | WP_007575830.1 | -
Tetraacyldisaccharide 4'kinase | ATP + Lipid A Disaccharide => ADP + H+ + 2,3,2'3'-Tetrakis(beta-hydroxymyristoyl)-D-glucosaminyl-1,6-beta-D-glucosamine 1,4'-bisphosphate | cytosol | 2.7.1.130 | WP_007574475.1 | -
UDP-sugar hydrolase | H2O + UDP-2,3-bis(3-hydroxytetradecanoyl)glucosamine => 2 H+ + 2,3-Bis(3-hydroxytetradecanoyl)-beta-D-glucosaminyl 1-phosphate + UMP | cytosol | 3.6.1.54 | WP_007573333.1 | -
Endotoxin Synthesis (myristoyl transferase) | KDO(2)-lipid IV(A) with laurate + Myristoyl-ACP (n-C14:0ACP) => Acyl carrier protein + KDO(2)-lipid (A) | cytosol | 2.3.1.243 | - | -
Lipid A transport via ABC system (periplasm) | ATP [cytosol] + H2O [cytosol] + KDO(2)-lipid (A) [cytosol] => ADP [cytosol] + H+ [cytosol] + Phosphate [cytosol] + KDO(2)-lipid (A) [periplasm] | several | - | WP_007572961.1 or WP_007573149.1 | -
Phosphoethanolamine transferase (c-C16:1) | KDO(2)-lipid (A) + Phosphatidylethanolamine (dihexadec-9enoyl, n-C16:1) => 1,2-Diacyl-sn-glycerol (dihexadec-9-enoyl, n-C16:1) + Phosphoethanolamine KDO(2)-lipid (A) | periplasm | - | WP_007573341.1 | -
Phosphoethanolamine lipid A transport via vector (periplasm to extracellular) | Phosphoethanolamine KDO(2)-lipid (A) [periplasm] => Phosphoethanolamine KDO(2)-lipid (A) [extracellular space] | several | - | - | -
Galactosyltransferase LPS O antigen biosynthesis | Undecaprenyl phosphate + UDPgalactose => UMP + Undecaprenyl-diphosphate-galactose | cytosol | - | - | -
Rhamnosyl transferase LPS O antigen biosynthesis | DTDP-L-rhamnose + Undecaprenyl-diphosphate-galactose => DTDP + H+ + Undecaprenyl-diphosphate-galactose-rhamnose | cytosol | - | - | -
Mannosyl transferase LPS O antigen biosynthesis | GDP-D-mannose + Undecaprenyl-diphosphate-galactose-rhamnose => GDP + H+ + Undecaprenyl-diphosphate-galactose-rhamnose-mannose | cytosol | - | - | -
Abequosyl transferase LPS O antigen biosynthesis | Undecaprenyl-diphosphate-galactose-rhamnose-mannose + CDP-abequose => CDP + H+ + Undecaprenyl diphosphate galactose-rhamnose-mannose-abequose | cytosol | - | - | -

Genes: WP_007573809.1, WP_007572221.1, WP_007574896.1, WP_007572961.1, WP_007573149.1, WP_007575830.1, WP_007572305.1, WP_007573341.1, WP_007574475.1, WP_007573688.1, WP_007573685.1, WP_007574526.1, WP_007573061.1, WP_007573687.1, WP_007573333.1